Starch and sucrose metabolism in Pseudomonas aeruginosa M18
Subsystem of AGORA2 Pseudomonas aeruginosa M18, a genome-scale metabolic model of Pseudomonas aeruginosa M18, version 2.01. It holds 13 reactions and 14 genes.
Reactions are grouped by the subsystem they have in other AGORA2 strains.

reaction | equation | compartment | EC | gene rule | PMID
1,4-beta-D-Glucan glucohydrolase | cellobiose + Water -> 2 D-glucose | cytoplasm | 3.2.1.21 | WP_003120327.1 | -
beta-glucosidase (methyl-alpha-D-glucoside) | Water + alpha-Methyl-D-glucoside <-> D-glucose + methanol | cytoplasm | 3.2.1.21 | WP_003120327.1 | -
beta-glucosidase | Water + beta-Methylglucoside <-> D-glucose + methanol | cytoplasm | 3.2.1.21 | WP_003120327.1 | -
Sucrose:sucrose 1F-beta-D-fructosyltransferase | 2 Sucrose <-> 1F-beta-D-Fructosylsucrose + D-glucose | cytoplasm | - | WP_003102657.1 or PAM18_RS22825 or WP_003099996.1 or PAM18_RS25740 | -
glycogen synthase (ADPGlc) | ADP alpha-D-glucoside(2-) -> ADP + Glycogen + proton | cytoplasm | 2.4.1.21 | PAM18_RS14755 | -
glycogen phosphorylase | Glycogen + hydrogenphosphate -> D-Glucose 1-phosphate | cytoplasm | - | WP_003100816.1 or PAM18_RS14860 | -
maltose trehalose isomerase | Trehalose <-> Maltose | cytoplasm | 5.4.99.16 | PAM18_RS14820 or WP_003088929.1 | -
Amylomaltase (maltotriose) | Maltose + maltotriose -> D-glucose + Maltotetraose | cytoplasm | 2.4.1.25 | PAM18_RS14765 | -
Amylomaltase (maltotetraose) | Maltose + Maltotetraose -> D-glucose + maltopentaose | cytoplasm | 2.4.1.25 | PAM18_RS14765 | -
Amylomaltase (maltopentaose) | Maltose + maltopentaose -> D-glucose + Maltohexaose | cytoplasm | 2.4.1.25 | PAM18_RS14765 | -
Amylomaltase (maltohexaose) | Maltose + Maltohexaose -> D-glucose + maltoheptaose | cytoplasm | 2.4.1.25 | PAM18_RS14765 | -
trehalose-6-phosphate hydrolase | Water + alpha,alpha-Trehalose 6-phosphate -> D-Glucose 6-phosphate + D-glucose | cytoplasm | 3.2.1.93 | WP_014602953.1 | -
Alpha, Alpha-Trehalase | Water + Trehalose -> 2 D-glucose | cytoplasm | 3.2.1.28 | WP_014602887.1 or PAM18_RS13510 | -